Biosynthesis of amino acids - Ruminiclostridium papyrosolvens
KEGG pathway rpay01230
Organism: Ruminiclostridium papyrosolvens (Prokaryotes > Bacteria > Clostridia > Ruminiclostridium)
Genes are placed on KEGG's reference pathway by orthology. The organism may not use every step.
Class: Pathway map

Valine/isoleucine biosynthesis, pyruvate => valine / 2-oxobutanoate => isoleucine (module M00019, complete in this genome):
1. Pyruvate => (S)-2-Acetolactate. (S)-2-Acetolactate + CO2 <=> 2 Pyruvate (R00226, EC 2.2.1.6). Catalysed by acetolactate synthase I/II/III large subunit: ilvB (P0092_01790), ilvB (P0092_10920), ilvB (P0092_21725); acetolactate synthase I/III small subunit: ilvN (P0092_10925), ilvN (P0092_21720).
2. (S)-2-Acetolactate <=> 3-Hydroxy-3-methyl-2-oxobutanoic acid (R05071, EC 1.1.1.86). Catalysed by ketol-acid reductoisomerase: ilvC (P0092_21715).
3. 3-Hydroxy-3-methyl-2-oxobutanoic acid => (R)-2,3-Dihydroxy-3-methylbutanoate. (R)-2,3-Dihydroxy-3-methylbutanoate + NADP+ <=> 3-Hydroxy-3-methyl-2-oxobutanoic acid + NADPH + H+ (R04440, EC 1.1.1.86). Catalysed by ketol-acid reductoisomerase: ilvC.
Alternative to steps 2-3: (S)-2-Acetolactate => (R)-2,3-Dihydroxy-3-methylbutanoate. (R)-2,3-Dihydroxy-3-methylbutanoate + NADP+ <=> (S)-2-Acetolactate + NADPH + H+ (R04439, EC 1.1.1.86). Catalysed by ketol-acid reductoisomerase: ilvC.
4. (R)-2,3-Dihydroxy-3-methylbutanoate => 3-Methyl-2-oxobutanoic acid. (R)-2,3-Dihydroxy-3-methylbutanoate <=> 3-Methyl-2-oxobutanoic acid + H2O (R04441, EC 4.2.1.9). Catalysed by dihydroxy-acid dehydratase: ilvD (P0092_01785), P0092_05430.
5. 3-Methyl-2-oxobutanoic acid <=> L-Valine. L-Valine + 2-Oxoglutarate <=> 3-Methyl-2-oxobutanoic acid + L-Glutamate (R01214, EC 2.6.1.42). Catalysed by branched-chain amino acid aminotransferase: P0092_12455, P0092_12805.
6. New starting compound: 2-Oxobutanoate => (S)-2-Aceto-2-hydroxybutanoate. Pyruvate + 2-Oxobutanoate <=> (S)-2-Aceto-2-hydroxybutanoate + CO2 (R08648, EC 2.2.1.6). Catalysed by acetolactate synthase I/II/III large subunit: ilvB; acetolactate synthase I/III small subunit: ilvN.
7. (S)-2-Aceto-2-hydroxybutanoate <=> (R)-3-Hydroxy-3-methyl-2-oxopentanoate (R05069, EC 1.1.1.86). Catalysed by ketol-acid reductoisomerase: ilvC.
8. (R)-3-Hydroxy-3-methyl-2-oxopentanoate => (R)-2,3-Dihydroxy-3-methylpentanoate. (R)-2,3-Dihydroxy-3-methylpentanoate + NADP+ <=> (R)-3-Hydroxy-3-methyl-2-oxopentanoate + NADPH + H+ (R05068, EC 1.1.1.86). Catalysed by ketol-acid reductoisomerase: ilvC.
9. (R)-2,3-Dihydroxy-3-methylpentanoate => (S)-3-Methyl-2-oxopentanoic acid. (R)-2,3-Dihydroxy-3-methylpentanoate <=> (S)-3-Methyl-2-oxopentanoic acid + H2O (R05070, EC 4.2.1.9). Catalysed by dihydroxy-acid dehydratase: ilvD, P0092_05430.
10. (S)-3-Methyl-2-oxopentanoic acid <=> L-Isoleucine. L-Isoleucine + 2-Oxoglutarate <=> (S)-3-Methyl-2-oxopentanoic acid + L-Glutamate (R02199, EC 2.6.1.42). Catalysed by branched-chain amino acid aminotransferase: P0092_12455, P0092_12805.

Lysine biosynthesis, DAP aminotransferase pathway, aspartate => lysine (module M00527, complete in this genome):
1. L-Aspartate => 4-Phospho-L-aspartate. ATP + L-Aspartate <=> ADP + 4-Phospho-L-aspartate (R00480, EC 2.7.2.4). Catalysed by aspartate kinase: P0092_07995.
2. 4-Phospho-L-aspartate => L-Aspartate 4-semialdehyde. L-Aspartate 4-semialdehyde + Orthophosphate + NADP+ <=> 4-Phospho-L-aspartate + NADPH + H+ (R02291, EC 1.2.1.11). Catalysed by aspartate-semialdehyde dehydrogenase: asd (P0092_03605).
3. L-Aspartate 4-semialdehyde => (2S,4S)-4-Hydroxy-2,3,4,5-tetrahydrodipicolinate. L-Aspartate 4-semialdehyde + Pyruvate <=> (2S,4S)-4-Hydroxy-2,3,4,5-tetrahydrodipicolinate + H2O (R10147, EC 4.3.3.7). Catalysed by 4-hydroxy-tetrahydrodipicolinate synthase: dapA (P0092_07985).
4. (2S,4S)-4-Hydroxy-2,3,4,5-tetrahydrodipicolinate => 2,3,4,5-Tetrahydrodipicolinate. 2,3,4,5-Tetrahydrodipicolinate + NAD+ + H2O <=> (2S,4S)-4-Hydroxy-2,3,4,5-tetrahydrodipicolinate + NADH + H+ (R04198, EC 1.17.1.8). Catalysed by 4-hydroxy-tetrahydrodipicolinate reductase: dapB (P0092_07925), dapB (P0092_07980). Alternatively: 2,3,4,5-Tetrahydrodipicolinate + NADP+ + H2O <=> (2S,4S)-4-Hydroxy-2,3,4,5-tetrahydrodipicolinate + NADPH + H+ (R04199, EC 1.17.1.8). Catalysed by 4-hydroxy-tetrahydrodipicolinate reductase: dapB.
5. 2,3,4,5-Tetrahydrodipicolinate => LL-2,6-Diaminoheptanedioate. LL-2,6-Diaminoheptanedioate + 2-Oxoglutarate <=> 2,3,4,5-Tetrahydrodipicolinate + L-Glutamate + H2O (R07613, EC 2.6.1.83). Catalysed by LL-diaminopimelate aminotransferase: P0092_04795.
6. LL-2,6-Diaminoheptanedioate <=> meso-2,6-Diaminoheptanedioate (R02735, EC 5.1.1.7). Catalysed by diaminopimelate epimerase: dapF (P0092_04790).
7. meso-2,6-Diaminoheptanedioate => L-Lysine. meso-2,6-Diaminoheptanedioate <=> L-Lysine + CO2 (R00451, EC 4.1.1.20). Catalysed by diaminopimelate decarboxylase: lysA (P0092_04005), P0092_04120, P0092_11605.

Histidine biosynthesis, PRPP => histidine (module M00026, complete in this genome):
1. 5-Phospho-alpha-D-ribose 1-diphosphate => 1-(5-Phospho-D-ribosyl)-ATP. 1-(5-Phospho-D-ribosyl)-ATP + Diphosphate <=> ATP + 5-Phospho-alpha-D-ribose 1-diphosphate (R01071, EC 2.4.2.17). Catalysed by ATP phosphoribosyltransferase: hisG (P0092_02180); ATP phosphoribosyltransferase regulatory subunit: hisZ (P0092_02175).
2. 1-(5-Phospho-D-ribosyl)-ATP => Phosphoribosyl-AMP. 1-(5-Phospho-D-ribosyl)-ATP + H2O <=> Phosphoribosyl-AMP + Diphosphate (R04035, EC 3.6.1.31). Catalysed by phosphoribosyl-AMP cyclohydrolase / phosphoribosyl-ATP pyrophosphohydrolase: hisIE (P0092_02220).
3. Phosphoribosyl-AMP => 5-(5-Phospho-D-ribosylaminoformimino)-1-(5-phosphoribosyl)-imidazole-4-carboxamide. Phosphoribosyl-AMP + H2O <=> 5-(5-Phospho-D-ribosylaminoformimino)-1-(5-phosphoribosyl)-imidazole-4-carboxamide (R04037, EC 3.5.4.19). Catalysed by phosphoribosyl-AMP cyclohydrolase / phosphoribosyl-ATP pyrophosphohydrolase: hisIE.
4. 5-(5-Phospho-D-ribosylaminoformimino)-1-(5-phosphoribosyl)-imidazole-4-carboxamide <=> N-(5'-Phospho-D-1'-ribulosylformimino)-5-amino-1-(5''-phospho-D-ribosyl)-4-imidazolecarboxamide (R04640, EC 5.3.1.16). Catalysed by phosphoribosylformimino-5-aminoimidazole carboxamide ribotide isomerase: hisA (P0092_02210).
5. N-(5'-Phospho-D-1'-ribulosylformimino)-5-amino-1-(5''-phospho-D-ribosyl)-4-imidazolecarboxamide => D-erythro-1-(Imidazol-4-yl)glycerol 3-phosphate. N-(5'-Phospho-D-1'-ribulosylformimino)-5-amino-1-(5''-phospho-D-ribosyl)-4-imidazolecarboxamide + L-Glutamine <=> D-erythro-1-(Imidazol-4-yl)glycerol 3-phosphate + 1-(5'-Phosphoribosyl)-5-amino-4-imidazolecarboxamide + L-Glutamate (R04558, EC 4.3.2.10). Catalysed by imidazole glycerol-phosphate synthase subunit HisF: hisF (P0092_02215); imidazole glycerol-phosphate synthase subunit HisH: hisH (P0092_02205).
6. D-erythro-1-(Imidazol-4-yl)glycerol 3-phosphate => 3-(Imidazol-4-yl)-2-oxopropyl phosphate. D-erythro-1-(Imidazol-4-yl)glycerol 3-phosphate <=> 3-(Imidazol-4-yl)-2-oxopropyl phosphate + H2O (R03457, EC 4.2.1.19). Catalysed by imidazoleglycerol-phosphate dehydratase: hisB (P0092_02195).
7. 3-(Imidazol-4-yl)-2-oxopropyl phosphate => L-Histidinol phosphate. L-Histidinol phosphate + 2-Oxoglutarate <=> 3-(Imidazol-4-yl)-2-oxopropyl phosphate + L-Glutamate (R03243, EC 2.6.1.9). Catalysed by histidinol-phosphate aminotransferase: hisC (P0092_02190).
8. L-Histidinol phosphate => L-Histidinol. L-Histidinol phosphate + H2O <=> L-Histidinol + Orthophosphate (R03013, EC 3.1.3.15). Catalysed by histidinol-phosphatase (PHP family): P0092_13085.
9. L-Histidinol => L-Histidinal. L-Histidinol + NAD+ <=> L-Histidinal + NADH + H+ (R03012, EC 1.1.1.23). Catalysed by histidinol dehydrogenase: hisD (P0092_02185).
10. L-Histidinal => L-Histidine. L-Histidinal + H2O + NAD+ <=> L-Histidine + NADH + H+ (R01163, EC 1.1.1.23). Catalysed by histidinol dehydrogenase: hisD.

Shikimate pathway, phosphoenolpyruvate + erythrose-4P => chorismate (module M00022, complete in this genome):
1. Phosphoenolpyruvate + D-Erythrose 4-phosphate => 2-Dehydro-3-deoxy-D-arabino-heptonate 7-phosphate. Phosphoenolpyruvate + D-Erythrose 4-phosphate + H2O <=> 2-Dehydro-3-deoxy-D-arabino-heptonate 7-phosphate + Orthophosphate (R01826, EC 2.5.1.54). Catalysed by 3-deoxy-7-phosphoheptulonate synthase: aroF (P0092_13915), aroF (P0092_19555).
2. 2-Dehydro-3-deoxy-D-arabino-heptonate 7-phosphate => 3-Dehydroquinate. 2-Dehydro-3-deoxy-D-arabino-heptonate 7-phosphate <=> 3-Dehydroquinate + Orthophosphate (R03083, EC 4.2.3.4). Catalysed by 3-dehydroquinate synthase: aroB (P0092_12620), aroB (P0092_18720).
3. 3-Dehydroquinate => 3-Dehydroshikimate. 3-Dehydroquinate <=> 3-Dehydroshikimate + H2O (R03084, EC 4.2.1.10). Catalysed by 3-dehydroquinate dehydratase II: aroQ (P0092_13070), P0092_17345.
4. 3-Dehydroshikimate => Shikimate. Shikimate + NADP+ <=> 3-Dehydroshikimate + NADPH + H+ (R02413, EC 1.1.1.25). Catalysed by shikimate dehydrogenase: aroE (P0092_10080).
5. Shikimate => Shikimate 3-phosphate. ATP + Shikimate <=> ADP + Shikimate 3-phosphate (R02412, EC 2.7.1.71). Catalysed by shikimate kinase: P0092_02135, P0092_04695.
6. Shikimate 3-phosphate => 5-O-(1-Carboxyvinyl)-3-phosphoshikimate. Phosphoenolpyruvate + Shikimate 3-phosphate <=> Orthophosphate + 5-O-(1-Carboxyvinyl)-3-phosphoshikimate (R03460, EC 2.5.1.19). Catalysed by 3-phosphoshikimate 1-carboxyvinyltransferase: aroA (P0092_04685).
7. 5-O-(1-Carboxyvinyl)-3-phosphoshikimate => Chorismate. 5-O-(1-Carboxyvinyl)-3-phosphoshikimate <=> Chorismate + Orthophosphate (R01714, EC 4.2.3.5). Catalysed by chorismate synthase: aroC (P0092_04690).

Glycolysis, core module involving three-carbon compounds (module M00002, complete in this genome):
1. Glycerone phosphate <=> D-Glyceraldehyde 3-phosphate. D-Glyceraldehyde 3-phosphate <=> Glycerone phosphate (R01015, EC 5.3.1.1). Catalysed by triosephosphate isomerase (TIM): tpiA (P0092_15340).
2. D-Glyceraldehyde 3-phosphate <=> 3-Phospho-D-glyceroyl phosphate. D-Glyceraldehyde 3-phosphate + Orthophosphate + NAD+ <=> 3-Phospho-D-glyceroyl phosphate + NADH + H+ (R01061, EC 1.2.1.12, 1.2.1.59). Catalysed by glyceraldehyde 3-phosphate dehydrogenase (phosphorylating): gap (P0092_15440); glyceraldehyde-3-phosphate dehydrogenase (NAD(P)+) (phosphorylating): gap (P0092_00620). Alternatively: D-Glyceraldehyde 3-phosphate + Orthophosphate + NADP+ <=> 3-Phospho-D-glyceroyl phosphate + NADPH + H+ (R01063, EC 1.2.1.59). Catalysed by glyceraldehyde-3-phosphate dehydrogenase (NAD(P)+) (phosphorylating): gap.
3. 3-Phospho-D-glyceroyl phosphate <=> 3-Phospho-D-glycerate. ATP + 3-Phospho-D-glycerate <=> ADP + 3-Phospho-D-glyceroyl phosphate (R01512, EC 2.7.2.3). Catalysed by phosphoglycerate kinase: tpiA.
4. 3-Phospho-D-glycerate <=> 2-Phospho-D-glycerate. 2-Phospho-D-glycerate <=> 3-Phospho-D-glycerate (R01518, EC 5.4.2.12). Catalysed by 2,3-bisphosphoglycerate-independent phosphoglycerate mutase: P0092_00885, gpmI (P0092_15335); 2,3-bisphosphoglycerate-independent phosphoglycerate mutase: P0092_14275.
5. 2-Phospho-D-glycerate <=> Phosphoenolpyruvate. 2-Phospho-D-glycerate <=> Phosphoenolpyruvate + H2O (R00658, EC 4.2.1.11). Catalysed by enolase 1/2/3: eno (P0092_15305).
6. Phosphoenolpyruvate => Pyruvate. ATP + Pyruvate <=> ADP + Phosphoenolpyruvate (R00200, EC 2.7.1.40). Catalysed by pyruvate kinase: pyk (P0092_03865).

Tryptophan biosynthesis, chorismate => tryptophan (module M00023, complete in this genome):
1. Chorismate => Anthranilate. Chorismate + Ammonia <=> Anthranilate + Pyruvate + H2O (R00985, EC 4.1.3.27). Catalysed by anthranilate synthase component I: trpE (P0092_20755); anthranilate synthase component II: P0092_20760. Alternatively: Chorismate + L-Glutamine <=> Anthranilate + Pyruvate + L-Glutamate (R00986, EC 4.1.3.27). Catalysed by anthranilate synthase component I: trpE; anthranilate synthase component II: P0092_20760.
2. Anthranilate => N-(5-Phospho-D-ribosyl)anthranilate. N-(5-Phospho-D-ribosyl)anthranilate + Diphosphate <=> Anthranilate + 5-Phospho-alpha-D-ribose 1-diphosphate (R01073, EC 2.4.2.18). Catalysed by anthranilate phosphoribosyltransferase: trpD (P0092_20765).
3. N-(5-Phospho-D-ribosyl)anthranilate <=> 1-(2-Carboxyphenylamino)-1-deoxy-D-ribulose 5-phosphate (R03509, EC 5.3.1.24). Catalysed by phosphoribosylanthranilate isomerase: P0092_20775.
4. 1-(2-Carboxyphenylamino)-1-deoxy-D-ribulose 5-phosphate => Indoleglycerol phosphate. 1-(2-Carboxyphenylamino)-1-deoxy-D-ribulose 5-phosphate <=> Indoleglycerol phosphate + CO2 + H2O (R03508, EC 4.1.1.48). Catalysed by indole-3-glycerol phosphate synthase: trpC (P0092_20770).
5. Indoleglycerol phosphate => L-Tryptophan. L-Serine + Indoleglycerol phosphate <=> L-Tryptophan + D-Glyceraldehyde 3-phosphate + H2O (R02722, EC 4.2.1.20). Catalysed by tryptophan synthase alpha chain: trpA (P0092_08380), trpA (P0092_17360), trpA (P0092_20785); tryptophan synthase beta chain: trpB (P0092_20780); tryptophan synthase beta chain: P0092_04510.

Ornithine biosynthesis, glutamate => ornithine (module M00028, complete in this genome):
1. L-Glutamate => N-Acetyl-L-glutamate. Acetyl-CoA + L-Glutamate <=> CoA + N-Acetyl-L-glutamate (R00259, EC 2.3.1.1). Catalysed by glutamate N-acetyltransferase / amino-acid N-acetyltransferase: argJ (P0092_14060).
2. N-Acetyl-L-glutamate => N-Acetyl-L-glutamate 5-phosphate. ATP + N-Acetyl-L-glutamate <=> ADP + N-Acetyl-L-glutamate 5-phosphate (R02649, EC 2.7.2.8). Catalysed by acetylglutamate kinase: argB (P0092_19780).
3. N-Acetyl-L-glutamate 5-phosphate => N-Acetyl-L-glutamate 5-semialdehyde. N-Acetyl-L-glutamate 5-semialdehyde + Orthophosphate + NADP+ <=> N-Acetyl-L-glutamate 5-phosphate + NADPH + H+ (R03443, EC 1.2.1.38). Catalysed by N-acetyl-gamma-glutamyl-phosphate reductase: argC (P0092_19775).
4. N-Acetyl-L-glutamate 5-semialdehyde => N-Acetylornithine. N-Acetylornithine + 2-Oxoglutarate <=> N-Acetyl-L-glutamate 5-semialdehyde + L-Glutamate (R02283, EC 2.6.1.11). Catalysed by acetylornithine/N-succinyldiaminopimelate aminotransferase: P0092_19785.
5. N-Acetylornithine => L-Ornithine. N-Acetylornithine + L-Glutamate <=> L-Ornithine + N-Acetyl-L-glutamate (R02282, EC 2.3.1.35). Catalysed by glutamate N-acetyltransferase / amino-acid N-acetyltransferase: argJ.

Pentose phosphate pathway, non-oxidative phase, fructose-6P => ribose-5P (module M00007, complete in this genome):
1. D-Fructose 6-phosphate + D-Glyceraldehyde 3-phosphate <=> D-Erythrose 4-phosphate + D-Xylulose 5-phosphate (R01067, EC 2.2.1.1). Catalysed by transketolase: P0092_11705, P0092_11710, tkt (P0092_21540).
2. D-Erythrose 4-phosphate + D-Fructose 6-phosphate <=> Sedoheptulose 7-phosphate + D-Glyceraldehyde 3-phosphate. Sedoheptulose 7-phosphate + D-Glyceraldehyde 3-phosphate <=> D-Erythrose 4-phosphate + D-Fructose 6-phosphate (R08575, EC 2.2.1.2). Catalysed by transaldolase: P0092_15935.
3. Sedoheptulose 7-phosphate + D-Glyceraldehyde 3-phosphate <=> D-Ribose 5-phosphate + D-Xylulose 5-phosphate (R01641, EC 2.2.1.1). Catalysed by transketolase: P0092_11705, P0092_11710, tkt.
4. D-Xylulose 5-phosphate <=> D-Ribulose 5-phosphate. D-Ribulose 5-phosphate <=> D-Xylulose 5-phosphate (R01529, EC 5.1.3.1). Catalysed by ribulose-phosphate 3-epimerase: rpe (P0092_10710).
5. D-Ribulose 5-phosphate <=> D-Ribose 5-phosphate. D-Ribose 5-phosphate <=> D-Ribulose 5-phosphate (R01056, EC 5.3.1.6). Catalysed by ribose 5-phosphate isomerase B: rpiB (P0092_01480), rpiB (P0092_11340).

Citrate cycle, first carbon oxidation, oxaloacetate => 2-oxoglutarate (module M00010, complete in this genome):
1. Oxaloacetate + Acetyl-CoA => Citrate. Citrate + CoA <=> Acetyl-CoA + H2O + Oxaloacetate (R00351, EC 2.3.3.3, 2.3.3.5). Catalysed by 2-methylcitrate synthase: P0092_03855; citrate (Re)-synthase: P0092_00635, P0092_14480.
2. Citrate => Isocitrate. Citrate <=> cis-Aconitate + H2O (R01325, EC 4.2.1.3). Catalysed by aconitate hydratase A / 2-methylisocitrate dehydratase: P0092_14475. Then: Isocitrate <=> cis-Aconitate + H2O (R01900, EC 4.2.1.3). Catalysed by aconitate hydratase A / 2-methylisocitrate dehydratase: P0092_14475. Alternatively: Citrate <=> Isocitrate (R01324, EC 4.2.1.3). Catalysed by aconitate hydratase A / 2-methylisocitrate dehydratase: P0092_14475.
3. Isocitrate => 2-Oxoglutarate. Isocitrate + NADP+ <=> Oxalosuccinate + NADPH + H+ (R01899, EC 1.1.1.42). Catalysed by isocitrate dehydrogenase: P0092_03830. Then: Oxalosuccinate <=> 2-Oxoglutarate + CO2 (R00268, EC 1.1.1.42). Catalysed by isocitrate dehydrogenase: P0092_03830. Alternatively: Isocitrate + NADP+ <=> 2-Oxoglutarate + CO2 + NADPH + H+ (R00267, EC 1.1.1.42). Catalysed by isocitrate dehydrogenase: P0092_03830.

Proline biosynthesis, glutamate => proline (module M00015, complete in this genome):
1. L-Glutamate => L-Glutamyl 5-phosphate. ATP + L-Glutamate <=> ADP + L-Glutamyl 5-phosphate (R00239, EC 2.7.2.11). Catalysed by glutamate 5-kinase: proB (P0092_19535).
2. L-Glutamyl 5-phosphate => L-Glutamate 5-semialdehyde. L-Glutamate 5-semialdehyde + Orthophosphate + NADP+ <=> L-Glutamyl 5-phosphate + NADPH + H+ (R03313, EC 1.2.1.41). Catalysed by glutamate-5-semialdehyde dehydrogenase: P0092_03590.
3. L-Glutamate 5-semialdehyde => (S)-1-Pyrroline-5-carboxylate. L-Glutamate 5-semialdehyde <=> (S)-1-Pyrroline-5-carboxylate + H2O (R03314). Non-enzymatic.
4. (S)-1-Pyrroline-5-carboxylate => L-Proline. L-Proline + NADP+ <=> (S)-1-Pyrroline-5-carboxylate + NADPH + H+ (R01251, EC 1.5.1.2). Catalysed by pyrroline-5-carboxylate reductase: proC (P0092_12180).

Arginine biosynthesis, ornithine => arginine (module M00844, complete in this genome):
1. Carbamoyl phosphate + L-Ornithine => L-Citrulline. Carbamoyl phosphate + L-Ornithine <=> Orthophosphate + L-Citrulline (R01398, EC 2.1.3.3). Catalysed by ornithine carbamoyltransferase: argF (P0092_19800).
2. L-Citrulline + L-Aspartate => N-(L-Arginino)succinate. ATP + L-Citrulline + L-Aspartate <=> AMP + Diphosphate + N-(L-Arginino)succinate (R01954, EC 6.3.4.5). Catalysed by argininosuccinate synthase: P0092_06090.
3. N-(L-Arginino)succinate => L-Arginine + Fumarate. N-(L-Arginino)succinate <=> Fumarate + L-Arginine (R01086, EC 4.3.2.1). Catalysed by argininosuccinate lyase: argH (P0092_06085).

Cysteine biosynthesis, serine => cysteine (module M00021, complete in this genome):
1. L-Serine => O-Acetyl-L-serine. L-Serine + Acetyl-CoA <=> O-Acetyl-L-serine + CoA (R00586, EC 2.3.1.30). Catalysed by serine O-acetyltransferase: cysE (P0092_20960).
2. O-Acetyl-L-serine + Hydrogen sulfide => L-Cysteine. O-Acetyl-L-serine + Hydrogen sulfide <=> L-Cysteine + Acetate (R00897, EC 2.5.1.47). Catalysed by cysteine synthase: P0092_10350, cysK (P0092_20615).

Methionine biosynthesis, aspartate => homoserine => methionine (module M00017, partly present):
1. L-Aspartate => 4-Phospho-L-aspartate. Reaction R00480 (P0092_07995), as in step 1 of module M00527.
2. 4-Phospho-L-aspartate => L-Aspartate 4-semialdehyde. Reaction R02291 (asd), as in step 2 of module M00527.
3. L-Aspartate 4-semialdehyde => L-Homoserine. L-Homoserine + NAD+ <=> L-Aspartate 4-semialdehyde + NADH + H+ (R01773, EC 1.1.1.3). Catalysed by homoserine dehydrogenase: P0092_06900. Alternatively: L-Homoserine + NADP+ <=> L-Aspartate 4-semialdehyde + NADPH + H+ (R01775, EC 1.1.1.3). Catalysed by homoserine dehydrogenase: P0092_06900.
4. L-Homoserine => O-Succinyl-L-homoserine. Succinyl-CoA + L-Homoserine <=> CoA + O-Succinyl-L-homoserine (R01777, EC 2.3.1.46). Catalysed by homoserine O-succinyltransferase/O-acetyltransferase: metA (P0092_21000).
5. O-Succinyl-L-homoserine => L-Cystathionine. Reaction R03260. No gene is listed for this step.
6. From the product of step 3: L-Homoserine => O-Phospho-L-homoserine. Reaction R01771. No gene is listed for this step.
7. O-Phospho-L-homoserine => L-Cystathionine. Reaction R13363. No gene is listed for this step.
8. L-Cystathionine => L-Homocysteine. L-Cystathionine + H2O <=> L-Homocysteine + Ammonia + Pyruvate (R01286, EC 4.4.1.13). Catalysed by cysteine-S-conjugate beta-lyase: P0092_10345; cysteine-S-conjugate beta-lyase: P0092_20610.
9. L-Homocysteine => L-Methionine. 5-Methyltetrahydrofolate + L-Homocysteine <=> Tetrahydrofolate + L-Methionine (R00946, EC 2.1.1.13). Catalysed by 5-methyltetrahydrofolate--homocysteine methyltransferase: P0092_04350, P0092_06015; methionine synthase / methylenetetrahydrofolate reductase (NADH): P0092_04345.

Phenylalanine biosynthesis, chorismate => phenylpyruvate => phenylalanine (module M00024, partly present):
1. Chorismate <=> Prephenate (R01715, EC 5.4.99.5). Catalysed by chorismate mutase: aroH (P0092_12055); chorismate mutase: P0092_06895.
2. Prephenate => Phenylpyruvate. Prephenate <=> Phenylpyruvate + H2O + CO2 (R01373, EC 4.2.1.51). Catalysed by prephenate dehydratase: pheA (P0092_00360).
3. Phenylpyruvate => L-Phenylalanine. L-Phenylalanine + 2-Oxoglutarate <=> Phenylpyruvate + L-Glutamate (R00694, EC 2.6.1.1, 2.6.1.9). Catalysed by histidinol-phosphate aminotransferase: hisC; aspartate aminotransferase: P0092_13325.

Tyrosine biosynthesis, chorismate => HPP => tyrosine (module M00025, partly present):
1. Chorismate => Prephenate. Reaction R01715 (aroH, P0092_06895), as in step 1 of module M00024.
2. Prephenate => 3-(4-Hydroxyphenyl)pyruvate. Prephenate + NAD+ <=> 3-(4-Hydroxyphenyl)pyruvate + CO2 + NADH + H+ (R01728, EC 1.3.1.12). Catalysed by prephenate dehydrogenase: P0092_19560.
3. 3-(4-Hydroxyphenyl)pyruvate => L-Tyrosine. L-Tyrosine + 2-Oxoglutarate <=> 3-(4-Hydroxyphenyl)pyruvate + L-Glutamate (R00734, EC 2.6.1.1, 2.6.1.9). Catalysed by histidinol-phosphate aminotransferase: hisC; aspartate aminotransferase: P0092_13325.

Isoleucine biosynthesis, pyruvate => 2-oxobutanoate (module M00535, partly present):
1. Pyruvate => (R)-2-Methylmalate. Reaction R07399. No gene is listed for this step.
2. (R)-2-Methylmalate => 2-Methylmaleate. (R)-2-Methylmalate <=> 2-Methylmaleate + H2O (R03896, EC 4.2.1.35). Catalysed by 3-isopropylmalate/(R)-2-methylmalate dehydratase large subunit: leuC (P0092_00600); 3-isopropylmalate/(R)-2-methylmalate dehydratase small subunit: leuD (P0092_00605).
3. 2-Methylmaleate => D-erythro-3-Methylmalate. 2-Methylmaleate + H2O <=> D-erythro-3-Methylmalate (R03898, EC 4.2.1.35). Catalysed by 3-isopropylmalate/(R)-2-methylmalate dehydratase large subunit: leuC; 3-isopropylmalate/(R)-2-methylmalate dehydratase small subunit: leuD.
4. D-erythro-3-Methylmalate => 2-Oxobutanoate. 2-Oxobutanoate + CO2 + NADH + H+ <=> D-erythro-3-Methylmalate + NAD+ (R00994, EC 1.1.1.85). Catalysed by 3-isopropylmalate dehydrogenase: leuB (P0092_00610).

Serine biosynthesis, glycerate-3P => serine (module M00020, partly present):
1. 3-Phospho-D-glycerate <=> 3-Phosphonooxypyruvate. 3-Phospho-D-glycerate + NAD+ <=> 3-Phosphonooxypyruvate + NADH + H+ (R01513, EC 1.1.1.95). Catalysed by D-3-phosphoglycerate dehydrogenase / 2-oxoglutarate reductase: P0092_03295, P0092_18020.
2. 3-Phosphonooxypyruvate <=> O-Phospho-L-serine. O-Phospho-L-serine + 2-Oxoglutarate <=> 3-Phosphonooxypyruvate + L-Glutamate (R04173, EC 2.6.1.52). Catalysed by phosphoserine aminotransferase: serC (P0092_18025).
3. O-Phospho-L-serine => L-Serine. Reaction R00582. No gene is listed for this step.

Formaldehyde assimilation, ribulose monophosphate pathway (module M00345, partly present):
1. D-Ribulose 5-phosphate + Formaldehyde <=> D-arabino-Hex-3-ulose 6-phosphate. Reaction R05338. No gene is listed for this step.
2. D-arabino-Hex-3-ulose 6-phosphate <=> D-Fructose 6-phosphate. Reaction R05339. No gene is listed for this step.
3. D-Fructose 6-phosphate <=> D-Fructose 1,6-bisphosphate. ATP + D-Fructose 6-phosphate <=> ADP + D-Fructose 1,6-bisphosphate (R00756, EC 2.7.1.11). Catalysed by 6-phosphofructokinase 1: pfkA (P0092_17915); ATP-dependent phosphofructokinase / diphosphate-dependent phosphofructokinase: P0092_15040.
4. D-Fructose 1,6-bisphosphate <=> D-Glyceraldehyde 3-phosphate. D-Fructose 1,6-bisphosphate <=> Glycerone phosphate + D-Glyceraldehyde 3-phosphate (R01068, EC 4.1.2.13). Catalysed by fructose-bisphosphate aldolase, class II: fba (P0092_15035).

Further reactions:
N-Succinyl-2-L-amino-6-oxoheptanedioate => N-Succinyl-LL-2,6-diaminoheptanedioate. N-Succinyl-LL-2,6-diaminoheptanedioate + 2-Oxoglutarate <=> N-Succinyl-2-L-amino-6-oxoheptanedioate + L-Glutamate (R04475, EC 2.6.1.17). Catalysed by acetylornithine/N-succinyldiaminopimelate aminotransferase: P0092_19785.
L-2-Amino-6-oxoheptanedioate => meso-2,6-Diaminoheptanedioate. meso-2,6-Diaminoheptanedioate + NADP+ + H2O <=> L-2-Amino-6-oxoheptanedioate + Ammonia + NADPH + H+ (R02755, EC 1.4.1.16). Catalysed by diaminopimelate dehydrogenase: P0092_04010.
L-Methionine => S-Adenosyl-L-methionine. Orthophosphate + Diphosphate + S-Adenosyl-L-methionine <=> ATP + L-Methionine + H2O (R00177, EC 2.5.1.6). Catalysed by S-adenosylmethionine synthetase: metK (P0092_00405).
S-Adenosyl-L-homocysteine => S-Ribosyl-L-homocysteine. S-Adenosyl-L-homocysteine + H2O <=> S-Ribosyl-L-homocysteine + Adenine (R00194, EC 3.2.2.9). Catalysed by adenosylhomocysteine nucleosidase: P0092_06205.
O-Phospho-L-homoserine => L-Threonine. O-Phospho-L-homoserine + H2O <=> L-Threonine + Orthophosphate (R01466, EC 4.2.3.1). Catalysed by threonine synthase: thrC (P0092_06890).
L-Arogenate => L-Phenylalanine. L-Arogenate <=> L-Phenylalanine + H2O + CO2 (R00691, EC 4.2.1.51). Catalysed by prephenate dehydratase: pheA.
D-Ribose 5-phosphate => 5-Phospho-alpha-D-ribose 1-diphosphate. ATP + D-Ribose 5-phosphate <=> AMP + 5-Phospho-alpha-D-ribose 1-diphosphate (R01049, EC 2.7.6.1). Catalysed by ribose-phosphate pyrophosphokinase: P0092_20455.
Pyruvate => Oxaloacetate. ATP + Pyruvate + HCO3- <=> ADP + Orthophosphate + Oxaloacetate (R00344, EC 6.4.1.1). Catalysed by pyruvate carboxylase subunit A: P0092_17810.
3-Methyl-2-oxobutanoic acid => alpha-Isopropylmalate. alpha-Isopropylmalate + CoA <=> Acetyl-CoA + 3-Methyl-2-oxobutanoic acid + H2O (R01213, EC 2.3.3.13). Catalysed by 2-isopropylmalate synthase: P0092_13640, cimA (P0092_21705), P0092_21710.
alpha-Isopropylmalate => (2R,3S)-3-Isopropylmalate. (2R,3S)-3-Isopropylmalate <=> alpha-Isopropylmalate (R10170, EC 4.2.1.33). Catalysed by 3-isopropylmalate/(R)-2-methylmalate dehydratase large subunit: leuC; 3-isopropylmalate/(R)-2-methylmalate dehydratase small subunit: leuD.
(2R,3S)-3-Isopropylmalate => 4-Methyl-2-oxopentanoate. (2R,3S)-3-Isopropylmalate + NAD+ <=> 4-Methyl-2-oxopentanoate + CO2 + NADH + H+ (R10052, EC 1.1.1.85). Catalysed by 3-isopropylmalate dehydrogenase: leuB.
L-Aspartate <=> Oxaloacetate. L-Aspartate + 2-Oxoglutarate <=> Oxaloacetate + L-Glutamate (R00355, EC 2.6.1.1). Catalysed by aspartate aminotransferase: P0092_13325.
L-Aspartate => L-Asparagine. ATP + L-Aspartate + Ammonia <=> AMP + Diphosphate + L-Asparagine (R00483, EC 6.3.1.1). Catalysed by aspartate--ammonia ligase: asnA (P0092_03835).
L-Aspartate => L-Asparagine. ATP + L-Aspartate + L-Glutamine + H2O <=> AMP + Diphosphate + L-Asparagine + L-Glutamate (R00578, EC 6.3.5.4). Catalysed by asparagine synthase (glutamine-hydrolysing): asnB (P0092_04580), asnB (P0092_18820).
L-Glutamate => L-Glutamine. ATP + L-Glutamate + Ammonia <=> ADP + Orthophosphate + L-Glutamine (R00253, EC 6.3.1.2). Catalysed by glutamine synthetase: P0092_04590, P0092_04635, P0092_08490.
L-Glutamine => L-Glutamate. 2 L-Glutamate + NADP+ <=> L-Glutamine + 2-Oxoglutarate + NADPH + H+ (R00114, EC 1.4.1.13). Catalysed by glutamate synthase (NADPH) small chain: gltA (P0092_03945).
L-Threonine <=> Glycine. L-Threonine <=> Glycine + Acetaldehyde (R00751, EC 4.1.2.48). Catalysed by threonine aldolase: P0092_09955.
Glycine <=> L-Serine. 5,10-Methylenetetrahydrofolate + Glycine + H2O <=> Tetrahydrofolate + L-Serine (R00945, EC 2.1.2.1). Catalysed by glycine hydroxymethyltransferase: P0092_11770.
(S)-1-Pyrroline-5-carboxylate => L-Proline. L-Proline + NAD+ <=> (S)-1-Pyrroline-5-carboxylate + NADH + H+ (R01248, EC 1.5.1.2). Catalysed by pyrroline-5-carboxylate reductase: proC.
O-Phospho-L-serine => L-Cysteine. O-Phospho-L-serine + Hydrogen sulfide <=> L-Cysteine + Orthophosphate (R07274, EC 2.5.1.47). Catalysed by cysteine synthase: P0092_10350, cysK.
L-Histidinol => L-Histidine. L-Histidinol + 2 NAD+ + H2O <=> L-Histidine + 2 NADH + 2 H+ (R01158, EC 1.1.1.23). Catalysed by histidinol dehydrogenase: hisD.
L-Leucine <=> 4-Methyl-2-oxopentanoate. L-Leucine + 2-Oxoglutarate <=> 4-Methyl-2-oxopentanoate + L-Glutamate (R01090, EC 2.6.1.42). Catalysed by branched-chain amino acid aminotransferase: P0092_12455, P0092_12805.

Modules complete in this genome:
Lysine biosynthesis, DAP dehydrogenase pathway, aspartate => lysine (M00526)
Lysine biosynthesis, DAP aminotransferase pathway, aspartate => lysine (M00527)
Valine/isoleucine biosynthesis, pyruvate => valine / 2-oxobutanoate => isoleucine (M00019)
Cysteine biosynthesis, serine => cysteine (M00021)
Shikimate pathway, phosphoenolpyruvate + erythrose-4P => chorismate (M00022)
Tryptophan biosynthesis, chorismate => tryptophan (M00023)
Histidine biosynthesis, PRPP => histidine (M00026)
Ornithine biosynthesis, glutamate => ornithine (M00028)
Citrate cycle, first carbon oxidation, oxaloacetate => 2-oxoglutarate (M00010)
Glycolysis, core module involving three-carbon compounds (M00002)
PRPP biosynthesis, ribose-5P => PRPP (M00005)
Pentose phosphate pathway, non-oxidative phase, fructose-6P => ribose-5P (M00007)
Proline biosynthesis, glutamate => proline (M00015)
Leucine biosynthesis, 2-oxoisovalerate => 2-oxoisocaproate (M00432)
Arginine biosynthesis, ornithine => arginine (M00844)
